Pyruvate metabolism in Gardnerella sp. 30-4
Subsystem of 1840518.6 (emmamglass/bacterialvaginosis_interactions), a genome-scale metabolic model of Gardnerella sp. 30-4. It holds 4 reactions and 4 genes.
The model file names no subsystems; reactions are grouped by the subsystem or pathway that their identifiers have in BiGG, VMH, KEGG or MetaCyc, so a group may be only a fragment of its pathway.
Gene identifiers with a prefix, such as gva:HMPREF0424_0886, appear to be sequence matches in KEGG and can belong to other species.

- CoA + Pyruvate <=> Acetyl-CoA + Formate in the cytosol. Pyruvate Formate Lyase (EC 2.3.1.54), encoded by gva:HMPREF0424_0886.
- NTP + Pyruvate <=> NDP + Phosphoenolpyruvate + H+ in the cytosol. NTP:pyruvate O2-phosphotransferase (EC 2.7.1.40), encoded by gva:HMPREF0424_0607.
- H2O + CO2 + Phosphoenolpyruvate <=> Phosphate + Oxaloacetate + H+ in the cytosol. Phosphoenolpyruvate Carboxylase (EC 4.1.1.31), encoded by gva:HMPREF0424_0018.
- (R)-S-Lactoylglutathione + H2O <=> GSH + D-Lactate + H+ in the cytosol. Glyoxalase Ii (EC 3.1.2.6), encoded by hde:HDEF_2129.

Genes: gva:HMPREF0424_0018, gva:HMPREF0424_0886, gva:HMPREF0424_0607, hde:HDEF_2129